Glycerophospholipid metabolism in an organism or community that the file does not name
Subsystem of target_model_Cluster34_linaridin_t1pks (kaist-sbml/gem), a genome-scale metabolic model of an organism or community that the file does not name. It holds 5 reactions and 17 genes.

1. Phosphatidylcholine cholinephosphohydrolase
   H2O + phosphatidylcholine <-> H+ + 1,2-diacyl-sn-glycerol + choline phosphate  (cytoplasm)
   Genes: SAP1_RS09095 or SAP1_RS30845

2. Phosphatidylethanolamine ethanolaminephosphohydrolase
   1,2-diacyl-sn-glycerol + phosphoethanolamine + H+ <-> H2O + phosphatidylethanolamine zwitterion  (cytoplasm)
   Genes: SAP1_RS09095 or SAP1_RS30845

3. phosphatidylethanolamine 2-acylhydrolase
   1-Acyl-sn-glycero-3-phosphoethanolamine + Fatty <-> phosphatidylethanolamine zwitterion + H2O  (cytoplasm)
   Genes: SAP1_RS29895 or SAP1_RS05900 or SAP1_RS17315 or SAP1_RS36460 or SAP1_RS11110 or SAP1_RS35725 or SAP1_RS20135 or SAP1_RS10390 or SAP1_RS37660 or SAP1_RS32870 or SAP1_RS10980 or SAP1_RS08710 or SAP1_RS18205 or SAP1_RS33890 or SAP1_RS26820

4. Phosphatidylglycerol cholinephosphohydrolase
   1,2-diacyl-sn-glycerol + H+ + Glycerol 3-phosphate <-> a phosphatidylglycerol + H2O  (cytoplasm)
   Genes: SAP1_RS09095 or SAP1_RS30845

5. phosphatidylcholine 2-acylhydrolase
   H2O + phosphatidylcholine <-> H+ + 1-Acyl-sn-glycero-3-phosphocholine + Fatty  (cytoplasm)
   Genes: SAP1_RS29895 or SAP1_RS05900 or SAP1_RS17315 or SAP1_RS36460 or SAP1_RS11110 or SAP1_RS35725 or SAP1_RS20135 or SAP1_RS10390 or SAP1_RS37660 or SAP1_RS32870 or SAP1_RS10980 or SAP1_RS08710 or SAP1_RS18205 or SAP1_RS33890 or SAP1_RS26820

Genes: SAP1_RS09095, SAP1_RS30845, SAP1_RS29895, SAP1_RS05900, SAP1_RS17315, SAP1_RS36460, SAP1_RS11110, SAP1_RS35725, SAP1_RS20135, SAP1_RS10390, SAP1_RS37660, SAP1_RS32870, SAP1_RS10980, SAP1_RS08710, SAP1_RS18205, SAP1_RS33890, SAP1_RS26820